One subsystem of AGORA 1.03 Citrobacter koseri ATCC BAA-895, a genome-scale metabolic model of Citrobacter koseri ATCC BAA-895: 23 reactions and 26 genes.

1. aspartate kinase, irreversible
   L-aspartate(1-) + ATP -> 4-Phospho-L-aspartate + ADP  (cytosol)
   Genes: 6666666.58943.peg.2631 or 290338.8.peg.2841 or 6666666.58943.peg.3193 or 6666666.58943.peg.3366

2. aspartate-semialdehyde dehydrogenase, EC 1.2.1.11
   L-Aspartate 4-semialdehyde + NADP+ + phosphate <-> 4-Phospho-L-aspartate + H+ + NADPH  (cytosol)
   Genes: 6666666.58943.peg.4177

3. Choline sulfate sulfohydrolase, EC 3.1.6.6
   Choline sulfate + H2O -> Choline + H+ + sulfate  (cytosol)
   Genes: 6666666.58943.peg.23

4. choline dehydrogenase, EC 1.1.1, 1.1.1.1
   Choline + NAD+ -> betaine aldehyde + H+ + NADH  (cytosol)
   Genes: 6666666.58943.peg.2217

5. betaine-aldehyde dehydrogenase, EC 1.2.1.8
   betaine aldehyde + H2O + NAD+ -> glycine betaine + 2 H+ + NADH  (cytosol)
   Genes: 6666666.58943.peg.2216

6. betaine-aldehyde dehydrogenase, EC 1.2.1.8
   betaine aldehyde + H2O + NADP+ -> glycine betaine + 2 H+ + NADPH  (cytosol)
   Genes: 6666666.58943.peg.2216

7. homoserine dehydrogenase (NADH)
   L-homoserine + NAD+ <-> L-Aspartate 4-semialdehyde + H+ + NADH  (cytosol)
   Genes: 6666666.58943.peg.2631 or 290338.8.peg.2841

8. homoserine dehydrogenase (NADPH), EC 1.1.1.3
   L-homoserine + NADP+ <-> L-Aspartate 4-semialdehyde + H+ + NADPH  (cytosol)
   Genes: 6666666.58943.peg.2631 or 290338.8.peg.2841

9. homoserine kinase, EC 2.7.1.39
   ATP + L-homoserine -> ADP + H+ + O-phosphonato-L-homoserine(2-)  (cytosol)
   Genes: 6666666.58943.peg.1108 or 6666666.58943.peg.2925

10. Threonine Synthase, EC 4.2.3.1
   H2O + O-phosphonato-L-homoserine(2-) -> phosphate + L-threonine  (cytosol)
   Genes: 6666666.58943.peg.2924

11. Threonine aldolase
   L-threonine -> acetaldehyde + Glycine  (cytosol)
   Genes: 6666666.58943.peg.1897

12. glycine-cleavage complex, EC 1.4.4.2
   Glycine + H+ + Lipoylprotein -> S-Aminomethyldihydrolipoylprotein + CO2  (cytosol)
   Genes: 6666666.58943.peg.3671

13. glycine cleavage complex, EC 2.1.2.10
   S-Aminomethyldihydrolipoylprotein + 5,6,7,8-Tetrahydrofolate -> Dihydrolipolprotein + 5,10-Methylenetetrahydrofolate + Ammonium  (cytosol)
   Genes: 6666666.58943.peg.3672 and 6666666.58943.peg.3673

14. glycine-cleavage complex, EC 1.8.1.4
   Dihydrolipolprotein + NAD+ -> H+ + Lipoylprotein + NADH  (cytosol)
   Genes: 6666666.58943.peg.1538 or (6666666.58943.peg.3672) or (6666666.58943.peg.3672 and 6666666.58943.peg.3671)

15. Glycine Hydroxymethyltransferase, Reversible, EC 2.1.2.1
   L-serine + 5,6,7,8-Tetrahydrofolate <-> Glycine + H2O + 5,10-Methylenetetrahydrofolate  (cytosol)
   Genes: 6666666.58943.peg.202

16. glycine C-acetyltransferase, EC 2.3.1.29, 2.3.1.37
   Acetyl-CoA + Glycine <-> L-2-amino-3-oxobutanoic acid + CoA  (cytosol)
   Genes: 6666666.58943.peg.4369

17. L-2-amino-3-oxobutanoate decarboxylation (spontaneous), EC 1.1.1.381
   L-2-amino-3-oxobutanoic acid + H+ -> ammonioacetone + CO2  (cytosol)

18. L-threonine dehydrogenase, EC 1.1.1.103
   NAD+ + L-threonine -> L-2-amino-3-oxobutanoic acid + H+ + NADH  (cytosol)
   Genes: 6666666.58943.peg.4368

19. L-Threonine Deaminase, EC 4.3.1.19
   L-threonine -> 2-Oxobutanoate + Ammonium  (cytosol)
   Genes: 6666666.58943.peg.3894 or 6666666.58943.peg.95

20. 3-Phospho-D-glycerateNAD+ 2-oxidoreductase
   3-Phospho-D-glycerate + NAD+ <-> 3-phosphonatooxypyruvate(3-) + H+ + NADH  (cytosol)
   Genes: 6666666.58943.peg.3680

21. Phosphoserine Transaminase, EC 2.6.1.52
   3-phosphonatooxypyruvate(3-) + L-glutamate(1-) -> 2-Oxoglutarate + O-Phospho-L-serine  (cytosol)
   Genes: 6666666.58943.peg.1860

22. Phosphoserine Phosphatase (L-Serine), EC 3.1.3.3
   H2O + O-Phospho-L-serine -> phosphate + L-serine  (cytosol)
   Genes: 6666666.58943.peg.2940 or 6666666.58943.peg.552

23. d_Serine deaminase, EC 4.3.1.18
   D-serine -> Ammonium + pyruvate  (cytosol)
   Genes: 6666666.58943.peg.19

Genes: 6666666.58943.peg.4177, 6666666.58943.peg.2631, 290338.8.peg.2841, 6666666.58943.peg.3193, 6666666.58943.peg.3366, 6666666.58943.peg.2216, 6666666.58943.peg.2217, 6666666.58943.peg.23, 6666666.58943.peg.3671, 6666666.58943.peg.3672, 6666666.58943.peg.3673, 6666666.58943.peg.1538, 6666666.58943.peg.202, 6666666.58943.peg.4369, 6666666.58943.peg.1108, 6666666.58943.peg.2925, 6666666.58943.peg.3680, 6666666.58943.peg.1860, 6666666.58943.peg.2940, 6666666.58943.peg.552, 6666666.58943.peg.19, 6666666.58943.peg.1897, 6666666.58943.peg.4368, 6666666.58943.peg.3894, 6666666.58943.peg.95, 6666666.58943.peg.2924

Subsystem: Glycine, serine, alanine, and threonine metabolism